Fatty acid oxidation in Homo sapiens (part 2 of 3)
Subsystem of blankName (saracardoso/Metabolic_Models), a genome-scale metabolic model of Homo sapiens. It holds 455 reactions and 65 genes.

158. Fatty Acid Beta Oxidation (C12->Ohc12), Mitochondrial
   FAD + H2O + lauroyl-CoA => (S)-3-hydroxydodecanoyl-CoA + FADH2  (mitochondria)
   Genes: ACADM and ECHS1
   Evidence: PMID 1730577

159. Transport of (S)-3-Hydroxydodecanoyl Coenzyme A from Mitochondria into the Cytosol
   (S)-3-hydroxydodecanoyl-CoA [mitochondria] <=> (S)-3-hydroxydodecanoyl-CoA [cytosol]
   Genes: DBI
   Evidence: PMID 20511713, 11859412, 16908521, 8001684
   MetaNetX MNXR100585

160. Fatty Acid Beta Oxidation (C14->C14Oh), Mitochondrial
   FAD + H2O + myristoyl-CoA => (S)-3-hydroxytetradecanoyl-CoA + FADH2  (mitochondria)
   Genes: ACADVL and HADHA
   Evidence: PMID 11427448

161. Transport of (S)-3-Hydroxytetradecanoyl Coenzyme A from Mitochondria into the Cytosol
   (S)-3-hydroxytetradecanoyl-CoA [mitochondria] <=> (S)-3-hydroxytetradecanoyl-CoA [cytosol]
   Genes: DBI
   Evidence: PMID 20511713, 11859412, 16908521, 8001684
   MetaNetX MNXR100743

162. Fatty Acid Beta Oxidation (C16->C16Oh), Mitochondrial
   FAD + H2O + palmitoyl-CoA => FADH2 + 3-Hydroxyhexadecanoyl Coenzyme A  (mitochondria)
   Genes: ACADVL and HADHA
   Evidence: PMID 9510849, 10657369

163. Transport of 3-Hydroxyhexadecanoylcoa from Mitochondria into the Cytosol
   3-Hydroxyhexadecanoyl Coenzyme A [mitochondria] <=> 3-Hydroxyhexadecanoyl Coenzyme A [cytosol]
   Genes: DBI
   Evidence: PMID 20511713, 11859412, 16908521, 8001684
   MetaNetX MNXR100586

164. Fatty Acid Beta Oxidation (C18->C18Oh), Mitochondrial
   FAD + H2O + stearoyl-CoA => FADH2 + (S)-3-Hydroxyoctadecanoyl Coenzyme A  (mitochondria)
   Genes: ACADVL and HADHA
   Evidence: PMID 11751554

165. Transport of (S)-3-Hydroxyoctadecanoyl Coenzyme A from Mitochondria into the Cytosol
   (S)-3-Hydroxyoctadecanoyl Coenzyme A [mitochondria] <=> (S)-3-Hydroxyoctadecanoyl Coenzyme A [cytosol]
   Genes: DBI
   Evidence: PMID 20511713, 11859412, 16908521, 8001684

166. Beta Oxidation of Fatty Acid, EC 4.2.1.74
   CoA + dihomo-gamma-linolenoyl-CoA + FAD + H2O + NAD+ => acetyl-CoA + FADH2 + gamma-linolenoyl-CoA + H+ + NADH  (mitochondria)
   Genes: ACADM or ACADS
   MetaNetX MNXR99339

167. Beta Oxidation of Fatty Acid, EC 4.2.1.74
   5 CoA + gamma-linolenoyl-CoA + 5 H2O + 5 NAD+ + 2 O2 => 5 acetyl-CoA + 5 H+ + 2 H2O2 + 5 NADH + octanoyl-CoA  (mitochondria)
   Genes: ACADM or ACADS
   MetaNetX MNXR99326

168. Fatty Acid Beta Oxidation (C18:3->C16:3), Mitochondrial
   CoA + FAD + gamma-linolenoyl-CoA + H2O + NAD+ => acetyl-CoA + FADH2 + H+ + NADH + 4,7,10-Hexadecatrienoyl Coenzyme A  (mitochondria)
   Genes: ACADVL and HADHA and HADHB
   Evidence: PMID 20195903, 20490924, 17143551

169. Fatty Acid Beta Oxidation (C16:3->C16:4), Mitochondrial
   FAD + 4,7,10-Hexadecatrienoyl Coenzyme A => FADH2 + 2,4,7,10-Hexadecatetraenoyl Coenzyme A  (mitochondria)
   Genes: ACADVL
   Evidence: PMID 17374501

170. Fatty Acid Beta Oxidation (C16:4->C16:3), Mitochondrial
   H+ + NADPH + 2,4,7,10-Hexadecatetraenoyl Coenzyme A => NADP+ + 3,7,10-Hexadecatrienoyl Coenzyme A  (mitochondria)
   Genes: DECR1
   Evidence: PMID 7818482

171. Isomerization (C16:3), Mitochondrial
   3,7,10-Hexadecatrienoyl Coenzyme A => 2,7,10-Hexadecatrienoyl Coenzyme A  (mitochondria)
   Genes: ECI1
   Evidence: PMID 15351645

172. Fatty Acid Beta Oxidation (C16:3->C14:2), Mitochondrial
   CoA + H2O + NAD+ + 2,7,10-Hexadecatrienoyl Coenzyme A => acetyl-CoA + H+ + NADH + 5,8-Tetradecadienoyl Coenzyme A  (mitochondria)
   Genes: HADHA and HADHB
   Evidence: PMID 20195903, 20490924, 17143551

173. Fatty Acid Beta Oxidation (C14:2->C12:2), Mitochondrial
   CoA + FAD + H2O + NAD+ + 5,8-Tetradecadienoyl Coenzyme A => acetyl-CoA + FADH2 + H+ + NADH + 3,6-Dodecadienoyl Coenzyme A  (mitochondria)
   Genes: ACADVL and HADHA and HADHB
   Evidence: PMID 20195903, 20490924, 17143551

174. Isomerization (C12:2), Mitochondrial
   3,6-Dodecadienoyl Coenzyme A => 2,6-Dodecadienoyl Coenzyme A  (mitochondria)
   Genes: ECI1
   Evidence: PMID 15351645

175. Fatty Acid Beta Oxidation (C12:2->C10:1), Mitochondrial
   CoA + H2O + NAD+ + 2,6-Dodecadienoyl Coenzyme A => 4-cis-decenoyl-CoA + acetyl-CoA + H+ + NADH  (mitochondria)
   Genes: ECHS1 and HADH and ACAA2
   Evidence: PMID 20195903, 20490924, 17143551

176. Acyl Coenzyme A Oxidase, EC 1.3.3.6
   4-cis-decenoyl-CoA + O2 => 2-trans-4-cis-decadienoyl-CoA + H2O2  (mitochondria)
   Genes: ACOX1
   Evidence: PMID 11356164, 7775433

177. Reduction (C10:2->C10:1), Mitochondrial
   2-trans-4-cis-decadienoyl-CoA + H+ + NADPH => NADP+ + trans-3-decenoyl-CoA  (mitochondria)
   Genes: DECR1
   Evidence: PMID 7818482

178. Beta Oxidation Fatty Acid, EC 4.2.1.74
   (8Z,11Z,14Z,17Z)-eicosatetraenoyl-CoA + CoA + FAD + H2O + NAD+ => (6Z,9Z,12Z,15Z)-octadecatetraenoyl-CoA + acetyl-CoA + FADH2 + H+ + NADH  (mitochondria)
   Genes: ACADM or ACADS
   MetaNetX MNXR99341

179. Beta Oxidation of Fatty Acid, EC 4.2.1.74
   (6Z,9Z,12Z,15Z)-octadecatetraenoyl-CoA + 5 CoA + FAD + 5 H2O + 5 NAD+ => 5 acetyl-CoA + FADH2 + 5 H+ + 5 NADH + octanoyl-CoA  (mitochondria)
   Genes: ACADM or ACADS
   MetaNetX MNXR99330

180. Fatty Acid Beta Oxidation (C18:4->C16:4), Mitochondrial
   (6Z,9Z,12Z,15Z)-octadecatetraenoyl-CoA + CoA + FAD + H2O + NAD+ => acetyl-CoA + FADH2 + H+ + NADH + 4,7,10,13-Hexadecatetraenoyl Coenzyme A  (mitochondria)
   Genes: ACADVL and HADHA and HADHB
   Evidence: PMID 20195903, 20490924, 17143551

181. Fatty Acid Beta Oxidation (C16:4->C16:5), Mitochondrial
   FAD + 4,7,10,13-Hexadecatetraenoyl Coenzyme A => FADH2 + 2,4,7,10,13-Hexadecapentaenoyl Coenzyme A  (mitochondria)
   Genes: ACADVL
   Evidence: PMID 17374501

182. Fatty Acid Beta Oxidation (C16:5->C16:4), Mitochondrial
   H+ + NADPH + 2,4,7,10,13-Hexadecapentaenoyl Coenzyme A => NADP+ + 3,7,10,13-Hexadecatetraenoyl Coenzyme A  (mitochondria)
   Genes: DECR1
   Evidence: PMID 7818482

183. Isomerization (C16:4), Mitochondrial
   3,7,10,13-Hexadecatetraenoyl Coenzyme A => 2,7,10,13-Hexadecatetraenoyl Coenzyme A  (mitochondria)
   Genes: ECI1
   Evidence: PMID 15351645

184. Fatty Acid Beta Oxidation (C16:4->C14:3), Mitochondrial
   CoA + H2O + NAD+ + 2,7,10,13-Hexadecatetraenoyl Coenzyme A => acetyl-CoA + H+ + NADH + 5,8,11-Tetradecatrienoyl Coenzyme A  (mitochondria)
   Genes: HADHA and HADHB
   Evidence: PMID 20195903, 20490924, 17143551

185. Beta Oxidation of Long Chain Fatty Acid, EC 4.2.1.74
   (7Z,10Z,13Z,16Z)-docosatetraenoyl-CoA + CoA + FAD + H2O + NAD+ => acetyl-CoA + arachidonyl-CoA + FADH2 + H+ + NADH  (mitochondria)
   Genes: ACADM or ACADS
   MetaNetX MNXR99349

186. Beta Oxidation of Long Chain Fatty Acid, EC 1.3.99.3
   arachidonyl-CoA + 9 CoA + 5 FAD + 9 H2O + 9 NAD+ => 10 acetyl-CoA + 5 FADH2 + 9 H+ + 9 NADH  (mitochondria)
   Genes: ACADM or ACADS
   Evidence: PMID 2565344, 3035565
   MetaNetX MNXR99340

187. Beta Oxidation of Long Chain Fatty Acid, EC 4.2.1.74
   (4Z,7Z,10Z,13Z,16Z)-docosapentaenoyl-CoA + CoA + H2O + NAD+ + O2 => (5Z,8Z,11Z,14Z,17Z)-eicosapentaenoyl-CoA + acetyl-CoA + H+ + H2O2 + NADH  (mitochondria)
   Genes: ACADM or ACADS
   MetaNetX MNXR99352

188. Beta Oxidation of Fatty Acid, EC 4.2.1.74
   (5Z,8Z,11Z,14Z,17Z)-eicosapentaenoyl-CoA + CoA + H2O + NAD+ => (6Z,9Z,12Z,15Z)-octadecatetraenoyl-CoA + acetyl-CoA + H+ + NADH  (mitochondria)
   Genes: ACADM or ACADS
   MetaNetX MNXR99344

189. Beta Oxidation of Long Chain Fatty Acid, EC 4.2.1.74
   (4Z,7Z,10Z,13Z,16Z,19Z)-docosahexaenoyl-CoA + CoA + H2O + NAD+ => (5Z,8Z,11Z,14Z,17Z)-eicosapentaenoyl-CoA + acetyl-CoA + H+ + NADH  (mitochondria)
   Genes: ACADM or ACADS
   Evidence: PMID 2565344, 3035565
   MetaNetX MNXR99356

190. Beta Oxidation of Long Chain Fatty Acid, EC 4.2.1.74
   (15Z)-tetracosenoyl-CoA + 3 CoA + 3 H2O + 3 NAD+ + 3 O2 => 3 acetyl-CoA + 3 H+ + 3 H2O2 + 3 NADH + oleoyl-CoA  (peroxisome)
   Genes: (ACAA1 and HSD17B4 and ACOX1) or (ACAA1 and EHHADH and ACOX1)
   MetaNetX MNXR99361

191. Acetyl Coenzyme A C-Acyltransferase, EC 2.3.1.16
   3-oxo-all-cis-6,9,12,15,18-tetracosapentaenoyl-CoA + CoA + 2 H+ <=> acetyl-CoA + (7Z,10Z,13Z,16Z)-docosatetraenoyl-CoA  (peroxisome)
   Genes: ACAA1
   Evidence: PMID 11734209

192. Beta Oxidation of Long Chain Fatty Acid, EC 4.2.1.74
   CoA + H2O + NAD+ + O2 + (7Z,10Z,13Z,16Z)-docosatetraenoyl-CoA => acetyl-CoA + arachidonyl-CoA + H+ + H2O2 + NADH  (peroxisome)
   Genes: (ACAA1 and HSD17B4 and ACOX1) or (ACAA1 and EHHADH and ACOX1)
   MetaNetX MNXR99350

193. Palmitoyl Coenzyme A:L-Carnitine O-Palmitoyltransferase, EC 2.3.1.21
   arachidonyl-CoA + L-carnitine => CoA + arachidonyl-carnitine  (peroxisome)
   Genes: CPT1A and CPT2
   Evidence: PMID 1735445, 1988962, 2355017, 6361812, 7892212
   MetaNetX MNXR96400

194. Beta Oxidation of Long Chain Fatty Acid, EC 4.2.1.74
   (9Z,12Z,15Z,18Z)-tetracosatetraenoyl-CoA + CoA + H2O + NAD+ + O2 => acetyl-CoA + H+ + H2O2 + NADH + (7Z,10Z,13Z,16Z)-docosatetraenoyl-CoA  (peroxisome)
   Genes: (ACAA1 and HSD17B4 and ACOX1) or (ACAA1 and EHHADH and ACOX1)
   MetaNetX MNXR99363

195. Beta Oxidation of Long Chain Fatty Acid, EC 4.2.1.74
   (9Z,12Z,15Z,18Z,21Z)-tetracosapentaenoyl-CoA + CoA + H2O + NAD+ + O2 => acetyl-CoA + H+ + H2O2 + NADH + (7Z,10Z,13Z,16Z,19Z)-docosapentaenoyl-CoA  (peroxisome)
   Genes: (ACAA1 and HSD17B4 and ACOX1) or (ACAA1 and EHHADH and ACOX1)
   MetaNetX MNXR99364

196. Beta Oxidation of Long Chain Fatty Acid, EC 4.2.1.74
   (6Z,9Z,12Z,15Z,18Z)-tetracosapentaenoyl-CoA + CoA + H2O + NAD+ + O2 => (4Z,7Z,10Z,13Z,16Z)-docosapentaenoyl-CoA + acetyl-CoA + H+ + H2O2 + NADH  (peroxisome)
   Genes: (ACAA1 and HSD17B4 and ACOX1) or (ACAA1 and EHHADH and ACOX1)
   MetaNetX MNXR99365

197. Beta Oxidation of Long Chain Fatty Acid, EC 4.2.1.74
   (4Z,7Z,10Z,13Z,16Z)-docosapentaenoyl-CoA + CoA + H2O + NAD+ + O2 => acetyl-CoA + H+ + H2O2 + NADH + (5Z,8Z,11Z,14Z,17Z)-eicosapentaenoyl-CoA  (peroxisome)
   Genes: (ACAA1 and HSD17B4 and ACOX1) or (ACAA1 and EHHADH and ACOX1)
   MetaNetX MNXR99352

198. Beta Oxidation of Long Chain Fatty Acid, EC 4.2.1.74
   CoA + H2O + NAD+ + (5Z,8Z,11Z,14Z,17Z)-eicosapentaenoyl-CoA => acetyl-CoA + H+ + NADH + (6Z,9Z,12Z,15Z)-octadecatetraenoyl-CoA  (peroxisome)
   Genes: (ACAA1 and EHHADH and ACOX1) or (ACAA1 and HSD17B4 and ACOX1)
   MetaNetX MNXR99344

199. Beta Oxidation of Long Chain Fatty Acid, EC 4.2.1.74
   5 CoA + 5 H2O + 5 NAD+ + O2 + (6Z,9Z,12Z,15Z)-octadecatetraenoyl-CoA => 5 acetyl-CoA + 5 H+ + H2O2 + 5 NADH + octanoyl-CoA  (peroxisome)
   Genes: (ACAA1 and HSD17B4 and ACOX1) or (ACAA1 and EHHADH and ACOX1)
   MetaNetX MNXR99331

200. Fatty Acid Beta Oxidation (C8->C6), Peroxisomal
   CoA + H2O + NAD+ + O2 + octanoyl-CoA => acetyl-CoA + H+ + H2O2 + hexanoyl-CoA + NADH  (peroxisome)
   Genes: ACAA1 and EHHADH and HSD17B4 and ACOX1
   Evidence: PMID 11411544

201. Fatty Acid Beta Oxidation (C6->C4), Peroxisomal
   CoA + H2O + hexanoyl-CoA + NAD+ + O2 => acetyl-CoA + butyryl-CoA + H+ + H2O2 + NADH  (peroxisome)
   Genes: ACAA1 and EHHADH and HSD17B4 and ACOX1
   Evidence: PMID 11356164

202. Acylcoa Hydrolase, Peroxisome
   H2O + hexanoyl-CoA => CoA + H+ + Hexanoate (N-C6:0)  (peroxisome) Closed in the default model.

203. Fatty Acid Beta Oxidation (C18:4->C16:4), Peroxisomal
   CoA + H2O + NAD+ + O2 + (6Z,9Z,12Z,15Z)-octadecatetraenoyl-CoA => acetyl-CoA + H+ + H2O2 + NADH + 4,7,10,13-Hexadecatetraenoyl Coenzyme A  (peroxisome)
   Genes: ACAA1 and EHHADH and HSD17B4 and ACOX1
   Evidence: PMID 20558530

204. Fatty Acid Beta Oxidation (C16:4->C16:5), Peroxisomal
   O2 + 4,7,10,13-Hexadecatetraenoyl Coenzyme A => H2O2 + 2,4,7,10,13-Hexadecapentaenoyl Coenzyme A  (peroxisome)
   Genes: ACOX1
   Evidence: PMID 18536048, 17458872

205. Fatty Acid Beta Oxidation (C16:5->C16:4), Peroxisomal
   H+ + NADPH + 2,4,7,10,13-Hexadecapentaenoyl Coenzyme A => NADP+ + 3,7,10,13-Hexadecatetraenoyl Coenzyme A  (peroxisome)
   Genes: DECR2
   Evidence: PMID 11514237

206. Isomerization (C16:4), Peroxisomal
   3,7,10,13-Hexadecatetraenoyl Coenzyme A => 2,7,10,13-Hexadecatetraenoyl Coenzyme A  (peroxisome)
   Genes: EHHADH or ECI2
   Evidence: PMID 1495956, 2303409, 10419495, 3582650

207. Fatty Acid Beta Oxidation (C16:4->C14:3), Peroxisomal
   CoA + H2O + NAD+ + 2,7,10,13-Hexadecatetraenoyl Coenzyme A => acetyl-CoA + H+ + NADH + 5,8,11-Tetradecatrienoyl Coenzyme A  (peroxisome)
   Genes: ACAA1 and EHHADH and HSD17B4
   Evidence: PMID 7876265, 20558530

208. Fatty Acid Beta Oxidation (C14:3->C12:3), Peroxisomal
   CoA + H2O + NAD+ + O2 + 5,8,11-Tetradecatrienoyl Coenzyme A => acetyl-CoA + H+ + H2O2 + NADH + 3,6,9-Dodecatrienoyl Coenzyme A  (peroxisome)
   Genes: ACAA1 and EHHADH and HSD17B4 and ACOX1
   Evidence: PMID 20558530

209. Isomerization (C12:3), Peroxisomal
   3,6,9-Dodecatrienoyl Coenzyme A => 2,6,9-Dodecatrienoyl Coenzyme A  (peroxisome)
   Genes: EHHADH or ECI2
   Evidence: PMID 1495956, 2303409, 10419495, 3582650

210. Fatty Acid Beta Oxidation (C12:3->C10:2), Peroxisomal
   CoA + H2O + NAD+ + 2,6,9-Dodecatrienoyl Coenzyme A => acetyl-CoA + H+ + NADH + 4,7-Decadienoyl Coenzyme A  (peroxisome)
   Genes: ACAA1 and EHHADH and HSD17B4
   Evidence: PMID 20558530, 20064629

211. Fatty Acid Beta Oxidation (C10:2->C10:3), Peroxisomal
   O2 + 4,7-Decadienoyl Coenzyme A => H2O2 + 2,4,7-Decatrienoyl Coenzyme A  (peroxisome)
   Genes: ACOX1
   Evidence: PMID 18536048, 17458872

212. Fatty Acid Beta Oxidation (C10:3->C10:2), Peroxisomal
   H+ + NADPH + 2,4,7-Decatrienoyl Coenzyme A => NADP+ + 3,7-Decadienoyl Coenzyme A  (peroxisome)
   Genes: DECR2
   Evidence: PMID 11514237

213. Isomerization (C10:2), Peroxisomal
   3,7-Decadienoyl Coenzyme A => 2,7-Decadienoyl Coenzyme A  (peroxisome)
   Genes: EHHADH or ECI2
   Evidence: PMID 1495956, 2303409, 10419495, 3582650

214. Fatty Acid Beta Oxidation (C10:2->C8:1), Peroxisomal
   CoA + H2O + NAD+ + 2,7-Decadienoyl Coenzyme A => acetyl-CoA + H+ + NADH + 5-Octenoyl Coenzyme A  (peroxisome)
   Genes: ACAA1 and EHHADH and HSD17B4
   Evidence: PMID 20558530

215. Fatty Acid Beta Oxidation (C8:1->C6:1), Peroxisomal
   CoA + H2O + NAD+ + O2 + 5-Octenoyl Coenzyme A => acetyl-CoA + H+ + H2O2 + NADH + 3-Hexenoyl Coenzyme A  (peroxisome)
   Genes: ACAA1 and EHHADH and HSD17B4 and ACOX1
   Evidence: PMID 20558530

216. Isomerization (C6:1), Peroxisomal
   3-Hexenoyl Coenzyme A => (2E)-hexenoyl-CoA  (peroxisome)
   Genes: EHHADH or ECI2
   Evidence: PMID 1495956, 2303409, 10419495, 3582650

217. Fatty Acid Beta Oxidation (C6:1->C4:0), Peroxisomal
   (2E)-hexenoyl-CoA + CoA + H2O + NAD+ => acetyl-CoA + butyryl-CoA + H+ + NADH  (peroxisome)
   Genes: ACAA1 and EHHADH and HSD17B4
   Evidence: PMID 20064629

218. Fatty Acid Beta Oxidation (C22:5->C22:6), Peroxisomal
   (4Z,7Z,10Z,13Z,16Z)-docosapentaenoyl-CoA + O2 => H2O2 + 2,4,7,10,13,16-Docosahexenoyl Coenzyme A  (peroxisome)
   Genes: ACOX1
   Evidence: PMID 18536048, 17458872

219. Fatty Acid Beta Oxidation (C22:6->C22:5), Peroxisomal
   H+ + NADPH + 2,4,7,10,13,16-Docosahexenoyl Coenzyme A => NADP+ + 3,7,10,13,16-Docosapentenoyl Coenzyme A  (peroxisome)
   Genes: DECR2
   Evidence: PMID 11514237

220. Isomerization (C22:5), Peroxisomal
   3,7,10,13,16-Docosapentenoyl Coenzyme A => 2,7,10,13,16-Docosapentenoyl Coenzyme A  (peroxisome)
   Genes: EHHADH or ECI2
   Evidence: PMID 1495956, 2303409, 10419495, 3582650

221. Fatty Acid Beta Oxidation (C22:5->C20:4), Peroxisomal
   CoA + H2O + NAD+ + 2,7,10,13,16-Docosapentenoyl Coenzyme A => acetyl-CoA + H+ + NADH + 5,8,11,14-Eicosatetraenoyl Coenzyme A  (peroxisome)
   Genes: ACAA1 and EHHADH and HSD17B4
   Evidence: PMID 20064629

222. Fatty Acid Beta Oxidation (C20:4->C20:5), Peroxisomal
   O2 + 5,8,11,14-Eicosatetraenoyl Coenzyme A => H2O2 + 2,5,8,11,14-Eicosapentaenoyl Coenzyme A  (peroxisome)
   Genes: ACOX1
   Evidence: PMID 18536048, 17458872

223. Fatty Acid Beta Oxidation (C20:5->C18:4), Peroxisomal
   CoA + H2O + NAD+ + 2,5,8,11,14-Eicosapentaenoyl Coenzyme A => acetyl-CoA + H+ + NADH + 3,6,9,12-Octadecatetraenoyl Coenzyme A  (peroxisome)
   Genes: ACAA1 and EHHADH and HSD17B4
   Evidence: PMID 20064629

224. Isomerization (C18:4), Peroxisomal
   3,6,9,12-Octadecatetraenoyl Coenzyme A => 2,6,9,12-Octadecatetraenoyl Coenzyme A  (peroxisome)
   Genes: EHHADH or ECI2
   Evidence: PMID 1495956, 2303409, 10419495, 3582650

225. Fatty Acid Beta Oxidation (C18:4->C16:3), Peroxisomal
   CoA + H2O + NAD+ + 2,6,9,12-Octadecatetraenoyl Coenzyme A => acetyl-CoA + H+ + NADH + 4,7,10-Hexadecatrienoyl Coenzyme A  (peroxisome)
   Genes: ACAA1 and EHHADH and HSD17B4
   Evidence: PMID 20064629

226. Fatty Acid Beta Oxidation (C16:3->C16:4), Peroxisomal
   O2 + 4,7,10-Hexadecatrienoyl Coenzyme A => H2O2 + 2,4,7,10-Hexadecatetraenoyl Coenzyme A  (peroxisome)
   Genes: ACOX1
   Evidence: PMID 18536048, 17458872

227. Fatty Acid Beta Oxidation (C16:4->C16:3), Peroxisomal
   H+ + NADPH + 2,4,7,10-Hexadecatetraenoyl Coenzyme A => NADP+ + 3,7,10-Hexadecatrienoyl Coenzyme A  (peroxisome)
   Genes: DECR2
   Evidence: PMID 11514237

228. Isomerization (C16:3), Peroxisomal
   3,7,10-Hexadecatrienoyl Coenzyme A => 2,7,10-Hexadecatrienoyl Coenzyme A  (peroxisome)
   Genes: EHHADH or ECI2
   Evidence: PMID 1495956, 2303409, 10419495, 3582650

229. Fatty Acid Beta Oxidation (C16:3->C14:2), Peroxisomal
   CoA + H2O + NAD+ + 2,7,10-Hexadecatrienoyl Coenzyme A => acetyl-CoA + H+ + NADH + 5,8-Tetradecadienoyl Coenzyme A  (peroxisome)
   Genes: ACAA1 and EHHADH and HSD17B4
   Evidence: PMID 20558530

230. Fatty Acid Beta Oxidation (C14:2->C12:2), Peroxisomal
   CoA + H2O + NAD+ + O2 + 5,8-Tetradecadienoyl Coenzyme A => acetyl-CoA + H+ + H2O2 + NADH + 3,6-Dodecadienoyl Coenzyme A  (peroxisome)
   Genes: ACAA1 and EHHADH and HSD17B4 and ACOX1
   Evidence: PMID 20558530

231. Isomerization (C12:2), Peroxisomal
   3,6-Dodecadienoyl Coenzyme A => 2,6-Dodecadienoyl Coenzyme A  (peroxisome)
   Genes: EHHADH or ECI2
   Evidence: PMID 1495956, 2303409, 10419495, 3582650

232. Fatty Acid Beta Oxidation (C12:2->C10:1), Peroxisomal
   CoA + H2O + NAD+ + 2,6-Dodecadienoyl Coenzyme A => 4-cis-decenoyl-CoA + acetyl-CoA + H+ + NADH  (peroxisome)
   Genes: ACAA1 and EHHADH and HSD17B4
   Evidence: PMID 20558530

233. RE1519X, EC 1.3.99.13
   4-cis-decenoyl-CoA + FAD => 2-trans-4-cis-decadienoyl-CoA + FADH2  (peroxisome)
   Genes: ACOX3 or ACOX1
   Evidence: PMID 10407780, 11356167, 8973539 Closed in the default model.

234. Fatty Acid Beta Oxidation (C10:2->C10:1), Peroxisomal
   2-trans-4-cis-decadienoyl-CoA + H+ + NADPH => NADP+ + trans-3-decenoyl-CoA  (peroxisome)
   Genes: DECR2
   Evidence: PMID 11514237 Closed in the default model.

235. Fatty Acid Beta Oxidation (C10:1->C10:2), Peroxisomal
   4-cis-decenoyl-CoA + O2 => 2-trans-4-cis-decadienoyl-CoA + H2O2  (peroxisome)
   Genes: ACOX1
   Evidence: PMID 18536048, 17458872 Closed in the default model.

236. Beta Oxidation of Long Chain Fatty Acid, EC 4.2.1.74
   (6Z,9Z,12Z,15Z,18Z,21Z)-tetracosahexaenoyl-CoA + CoA + H2O + NAD+ + O2 => (4Z,7Z,10Z,13Z,16Z,19Z)-docosahexaenoyl-CoA + acetyl-CoA + H+ + H2O2 + NADH  (peroxisome)
   Genes: (ACAA1 and HSD17B4 and ACOX1) or (ACAA1 and EHHADH and ACOX1)
   MetaNetX MNXR99366

237. Beta Oxidation of Long Chain Fatty Acid, EC 4.2.1.74
   (4Z,7Z,10Z,13Z,16Z,19Z)-docosahexaenoyl-CoA + CoA + H2O + NAD+ => acetyl-CoA + H+ + NADH + (5Z,8Z,11Z,14Z,17Z)-eicosapentaenoyl-CoA  (peroxisome)
   Genes: (ACAA1 and HSD17B4 and ACOX1) or (ACAA1 and EHHADH and ACOX1)
   MetaNetX MNXR99356

238. Beta Oxidation of Long Chain Fatty Acid, EC 4.2.1.74
   CoA + H2O + hexacosanoyl-CoA + NAD+ + O2 => acetyl-CoA + H+ + H2O2 + NADH + tetracosanoyl-CoA  (peroxisome)
   Genes: (ACAA1 and HSD17B4 and ACOX1) or (ACAA1 and EHHADH and ACOX1)
   MetaNetX MNXR99367

239. Beta Oxidation of Long Chain Fatty Acid, EC 4.2.1.74
   2 CoA + 2 H2O + 2 NAD+ + 2 O2 + tetracosanoyl-CoA => 2 acetyl-CoA + eicosanoyl-CoA + 2 H+ + 2 H2O2 + 2 NADH  (peroxisome)
   Genes: (ACAA1 and HSD17B4 and ACOX1) or (ACAA1 and EHHADH and ACOX1)
   MetaNetX MNXR99359

240. Beta Oxidation of Long Chain Fatty Acid, EC 4.2.1.74
   CoA + eicosanoyl-CoA + H2O + NAD+ + O2 => acetyl-CoA + H+ + H2O2 + NADH + stearoyl-CoA  (peroxisome)
   Genes: (ACAA1 and HSD17B4 and ACOX1) or (ACAA1 and EHHADH and ACOX1)
   MetaNetX MNXR99337

241. Beta Oxidation of Long Chain Fatty Acid, EC 2.3.1.16
   CoA + H2O + NAD+ + O2 + stearoyl-CoA => acetyl-CoA + H+ + H2O2 + NADH + palmitoyl-CoA  (peroxisome)
   Genes: (ACAA1 and HSD17B4 and ACOX1) or (ACAA1 and EHHADH and ACOX1)
   MetaNetX MNXR99314

242. Beta Oxidation of Long Chain Fatty Acid, EC 4.2.1.74
   4 CoA + 4 H2O + 4 NAD+ + 4 O2 + palmitoyl-CoA => 4 acetyl-CoA + 4 H+ + 4 H2O2 + 4 NADH + octanoyl-CoA  (peroxisome)
   Genes: (ACAA1 and HSD17B4 and ACOX1) or (ACAA1 and EHHADH and ACOX1)
   MetaNetX MNXR99298

243. Palmitoyl Coenzyme A:L-Carnitine O-Palmitoyltransferase, EC 2.3.1.21
   L-carnitine + palmitoyl-CoA <=> CoA + L-palmitoylcarnitine  (peroxisome)
   Genes: CPT1A and CPT2
   Evidence: PMID 1735445, 1988962, 2355017, 6361812, 7892212
   MetaNetX MNXR96384

244. Fatty Acid Beta Oxidation (C16->C14), Peroxisomal
   CoA + H2O + NAD+ + O2 + palmitoyl-CoA => acetyl-CoA + H+ + H2O2 + myristoyl-CoA + NADH  (peroxisome)
   Genes: ACAA1 and EHHADH and HSD17B4 and ACOX1
   Evidence: PMID 11411544, 7876265
   MetaNetX MNXR99296

245. Fatty Acid Beta Oxidation (C14->C12), Peroxisomal
   CoA + H2O + myristoyl-CoA + NAD+ + O2 => acetyl-CoA + H+ + H2O2 + lauroyl-CoA + NADH  (peroxisome)
   Genes: ACAA1 and EHHADH and HSD17B4 and ACOX1
   Evidence: PMID 11411544
   MetaNetX MNXR99283

246. Fatty Acid Beta Oxidation (C12->C10), Peroxisomal
   CoA + H2O + lauroyl-CoA + NAD+ + O2 => acetyl-CoA + decanoyl-CoA + H+ + H2O2 + NADH  (peroxisome)
   Genes: ACAA1 and EHHADH and HSD17B4 and ACOX1
   Evidence: PMID 11411544
   MetaNetX MNXR99274

247. Fatty Acid Beta Oxidation (C10->C8), Peroxisomal
   CoA + decanoyl-CoA + H2O + NAD+ + O2 => acetyl-CoA + H+ + H2O2 + NADH + octanoyl-CoA  (peroxisome)
   Genes: ACAA1 and EHHADH and HSD17B4 and ACOX1
   Evidence: PMID 11411544
   MetaNetX MNXR99263

248. Fatty Acid Beta Oxidation (C24->C22), Peroxisomal
   CoA + H2O + NAD+ + O2 + tetracosanoyl-CoA => acetyl-CoA + docosanoyl-CoA + H+ + H2O2 + NADH  (peroxisome)
   Genes: ACAA1 and EHHADH and HSD17B4 and ACOX1
   Evidence: PMID 2117919

249. Fatty Acid Beta Oxidation (C22->C20), Peroxisomal
   CoA + docosanoyl-CoA + H2O + NAD+ + O2 => acetyl-CoA + eicosanoyl-CoA + H+ + H2O2 + NADH  (peroxisome)
   Genes: ACAA1 and EHHADH and HSD17B4 and ACOX1
   Evidence: PMID 11124748

250. Heptadecanoate Transport into the Mitochondria, EC 1.1.1.88
   heptadecanoylcarnitine [cytosol] <=> heptadecanoylcarnitine [mitochondria]
   Genes: SLC25A20
   Evidence: PMID 14598172
   MetaNetX MNXR100687

251. Lecithin-Cholesterol Acyltransferase, EC 2.3.1.43
   cholesterol + PC-LD pool => cholesterol-ester pool + 2-lysolecithin pool  (extracellular)
   Genes: LCAT
   Evidence: PMID 11435418, 11966470
   MetaNetX MNXR101020

252. Transport into the Mitochondria (Carnitine), EC 4.4.1.5
   (6Z,9Z)-octadecadienoylcarnitine [cytosol] <=> (6Z,9Z)-octadecadienoylcarnitine [mitochondria]
   Genes: SLC25A20
   MetaNetX MNXR101102

253. Transport into the Mitochondria (Carnitine)
   linoleic-carnitine [cytosol] <=> linoleic-carnitine [mitochondria]
   Genes: SLC25A20
   MetaNetX MNXR101106

254. Transport into the Mitochondria (Carnitine)
   gamma-linolenoylcarnitine [cytosol] <=> gamma-linolenoylcarnitine [mitochondria]
   Genes: SLC25A20
   MetaNetX MNXR101113

255. Transport into the Cytosol from Peroxisome (Carnitine)
   O-propanoylcarnitine [peroxisome] => O-propanoylcarnitine [cytosol]
   Evidence: PMID 7654220
   MetaNetX MNXR102418 Closed in the default model.

256. Transport into the Mitochondria from Cytosol (Carnitine)
   O-propanoylcarnitine [cytosol] <=> O-propanoylcarnitine [mitochondria]
   Genes: SLC25A20
   Evidence: PMID 7654220
   MetaNetX MNXR102418

257. Pentadecanoate Transport into the Mitochondria, EC 4.2.1.17
   pentadecanoylcarnitine [cytosol] <=> pentadecanoylcarnitine [mitochondria]
   Genes: SLC25A20
   Evidence: PMID 14598172
   MetaNetX MNXR103324

258. Transport into the Mitochondria (Carnitine), EC 2.4.99.7
   (6Z,9Z,12Z,15Z)-octadecatetraenoylcarnitine [cytosol] <=> (6Z,9Z,12Z,15Z)-octadecatetraenoylcarnitine [mitochondria]
   Genes: SLC25A20
   MetaNetX MNXR104603

259. Transport into the Mitochondria (Carnitine)
   (9Z,12Z,15Z,18Z,21Z)-tetracosapentaenoylcarnitine [cytosol] <=> (9Z,12Z,15Z,18Z,21Z)-tetracosapentaenoylcarnitine [mitochondria]
   Genes: SLC25A20
   MetaNetX MNXR104786

260. Transport into the Mitochondria (Carnitine), EC 3.6.1.15
   (6Z,9Z,12Z,15Z,18Z)-tetracosapentaenoylcarnitine [cytosol] <=> (6Z,9Z,12Z,15Z,18Z)-tetracosapentaenoylcarnitine [mitochondria]
   Genes: SLC25A20
   MetaNetX MNXR104790

261. Transport into the Mitochondria (Carnitine)
   (9Z,12Z,15Z,18Z)-tetracosatetraenoylcarnitine [cytosol] <=> (9Z,12Z,15Z,18Z)-tetracosatetraenoylcarnitine [mitochondria]
   Genes: SLC25A20
   MetaNetX MNXR104794

262. Transport into the Mitochondria (Carnitine), EC 1.11.1.7
   (5Z,8Z,11Z,14Z,17Z)-eicosapentaenoylcarnitine [cytosol] <=> (5Z,8Z,11Z,14Z,17Z)-eicosapentaenoylcarnitine [mitochondria]
   Genes: SLC25A20
   MetaNetX MNXR104904

263. Transport into the Mitochondria (Carnitine), EC 2.7.1.28
   tetradecenoylcarnitine(5) [cytosol] <=> tetradecenoylcarnitine(5) [mitochondria]
   Genes: SLC25A20
   MetaNetX MNXR104751

264. Palmitoyl Coenzyme A:L-Carnitine O-Palmitoyltransferase, EC 2.3.1.21
   L-carnitine + linoleoyl-CoA => CoA + linoleic-carnitine  (peroxisome)
   Genes: CPT1A and CPT2
   Evidence: PMID 1735445, 1988962, 2355017, 6361812, 7892212
   MetaNetX MNXR101105

265. Long-Chain-Fatty-Acid---Coa Ligase, EC 6.2.1.3
   ATP + CoA + palmitolate => AMP + PPi + (2E)-hexadecenoyl-CoA  (endoplasmic reticulum)
   Genes: ACSL4 or ACSL3 or ACSBG2 or SLC27A2 or ACSL1 or ACSL6 or ACSL5
   Evidence: PMID 8584017
   MetaNetX MNXR105452

266. Long-Chain-Fatty-Acid---Coa Ligase, EC 6.2.1.3
   ATP + CoA + palmitolate => AMP + PPi + (2E)-hexadecenoyl-CoA  (cytosol)
   Genes: ACSL4 or ACSL3 or ACSBG2 or SLC27A2 or ACSL1 or ACSL6 or ACSL5
   Evidence: PMID 8584017
   MetaNetX MNXR105452

267. Long-Chain-Fatty-Acid---Coa Ligase, EC 6.2.1.3
   ATP + CoA + 8 H+ + stearidonic acid => AMP + PPi + stearoyl-CoA  (endoplasmic reticulum)
   Genes: ACSL4 or ACSL3 or ACSBG2 or SLC27A2 or ACSL1 or ACSL6 or ACSL5
   Evidence: PMID 8584017

268. Long-Chain-Fatty-Acid---Coa Ligase, EC 6.2.1.3
   ATP + CoA + linolenate => AMP + gamma-linolenoyl-CoA + PPi  (endoplasmic reticulum)
   Genes: ACSL4 or ACSL3 or ACSBG2 or SLC27A2 or ACSL1 or ACSL6 or ACSL5
   Evidence: PMID 8584017
   MetaNetX MNXR105453 Closed in the default model.

269. Long-Chain-Acyl Coenzyme A Dehydrogenase, EC 2.3.1.86
   3-oxooleoyl-CoA + CoA => acetyl-CoA + palmitoleoyl-CoA  (mitochondria)
   Genes: (HADHB and ACAA2) or (ACAA1 and HADHB)

270. RE1516X, EC 1.3.99.13
   FAD + linoleoyl-CoA => FADH2 + trans,cis,cis-2,9,12-octadecatrienoyl-CoA  (peroxisome)
   Genes: ACOX3 or ACOX1
   Evidence: PMID 10407780, 11356167, 8973539 Closed in the default model.

271. RE1517X, EC 1.3.99.13
   cis,cis-palmito-7,10-dienoyl-CoA + FAD => FADH2 + trans,cis,cis-2,7,10-hexadecatrienoyl-CoA  (peroxisome)
   Genes: ACOX3 or ACOX1
   Evidence: PMID 10407780, 11356167, 8973539 Closed in the default model.

272. RE1518X, EC 1.3.99.13
   cis,cis-myristo-5,8-dienoyl-CoA + FAD <=> FADH2 + trans-2-cis,cis-5,8-tetradecatrienoyl-CoA  (peroxisome)
   Genes: ACOX3 or ACOX1
   Evidence: PMID 10407780, 11356167, 8973539

273. Long-Chain-Fatty-Acid- Coenzyme A Ligase, EC 6.2.1.3
   ATP + CoA + palmitolate => AMP + palmitoleoyl-CoA + PPi  (mitochondria)
   Genes: ACSL4 or ACSL3 or ACSL1 or ACSL6 or ACSL5
   Evidence: PMID 10479480, 9784915 Closed in the default model.

274. RE2913X, EC 1.3.99.3
   FAD + palmitoleoyl-CoA => FADH2 + trans,cis-hexadeca-2,9-dienoyl-CoA  (peroxisome)
   Genes: ACOX3 or ACOX1
   Evidence: PMID 1047780, 11135616, 8973539 Closed in the default model.

275. RE2914X, EC 1.3.99.3
   (7Z)-tetradecenoyl-CoA + FAD <=> FADH2 + trans,cis-myristo-2,7-dienoyl-CoA  (peroxisome)
   Genes: ACOX3 or ACOX1
   Evidence: PMID 1047780, 11135616, 8973539

276. Acyl Coenzyme A Oxidase, EC 1.3.3.6
   cis,cis-myristo-5,8-dienoyl-CoA + O2 => H2O2 + trans-2-cis,cis-5,8-tetradecatrienoyl-CoA  (mitochondria)
   Genes: ACOX1
   Evidence: PMID 10407780, 7775433

277. Dodecenoyl Coenzyme A Isomerase, EC 5.3.3.8
   trans-2-cis,cis-5,8-tetradecatrienoyl-CoA <=> (3E,5Z,8Z)-Tetradecatrienoyl Coenzyme A  (mitochondria)
   Genes: EHHADH or ECI1 or ECI2
   Evidence: PMID 10407780, 7775433

278. RE3000M, EC 2.3.1.16
   (3E,5Z,8Z)-Tetradecatrienoyl Coenzyme A <=> Trans-2-Cis,Cis-4,8-Tetradecatrienoyl Coenzyme A  (mitochondria)
   Genes: ECH1
   Evidence: PMID 10407780, 7775433

279. 2,4-Dienoyl Coenzyme A Reductase (NADPH), EC 1.3.1.34
   H+ + NADPH + Trans-2-Cis,Cis-4,8-Tetradecatrienoyl Coenzyme A <=> NADP+ + Trans-3-Cis-8-Tetradecadienoyl Coenzyme A  (mitochondria)
   Genes: DECR1
   Evidence: PMID 10407780, 7775433

280. Dodecenoyl Coenzyme A Isomerase, EC 5.3.3.8
   Trans-2-Cis-8-Tetradecadienoyl Coenzyme A <=> Trans-3-Cis-8-Tetradecadienoyl Coenzyme A  (mitochondria)
   Genes: EHHADH or ECI1 or ECI2
   Evidence: PMID 10407780, 7775433

281. Enoyl Coenzyme A Hydratase, EC 4.2.1.17
   H2O + Trans-2-Cis-8-Tetradecadienoyl Coenzyme A <=> (3S)-3-Hydroxy-Cis-8-Tetradecenoyl Coenzyme A  (mitochondria)
   Genes: HADHA or EHHADH or ECHS1 or HADHB
   Evidence: PMID 10407780, 7775433

282. 3-Hydroxyacyl Coenzyme A Dehydrogenase, EC 1.1.1.35
   NAD+ + (3S)-3-Hydroxy-Cis-8-Tetradecenoyl Coenzyme A <=> H+ + NADH + 3-Oxo-Cis-8-Tetradecenoyl Coenzyme A  (mitochondria)
   Genes: HSD17B10 or EHHADH or HSD17B4 or HADH
   Evidence: PMID 10407780, 7775433

283. Phytanate- Coenzyme A Ligase, EC 6.2.1.24
   ATP + CoA + phytanic acid <=> AMP + PPi + 3(S)-Phytanoyl Coenzyme A  (peroxisome)
   Genes: SLC27A2
   Evidence: PMID 11356164

284. Phytanoyl Coenzyme A Dioxygenase, EC 1.14.11.18
   AKG + O2 + 3(S)-Phytanoyl Coenzyme A => CO2 + succinate + 3(S)-2-Hydroxyphytanoyl Coenzyme A  (peroxisome)
   Genes: PHYH
   Evidence: PMID 8954107

285. RE3072X, EC 1.2.1.3
   3(S)-2-Hydroxyphytanoyl Coenzyme A <=> 2(S)-pristanal + formyl-CoA  (peroxisome)
   Genes: HACL1
   Evidence: PMID 10468558

286. Long-Chain-Aldehyde Dehydrogenase, EC 1.2.1.48
   2(S)-pristanal + H2O + NAD+ => 2 H+ + NADH + pristanic acid  (peroxisome)
   Evidence: PMID 11356164, 9662422
   MetaNetX MNXR95747 Closed in the default model.

287. Long-Chain-Fatty-Acid- Coenzyme A Ligase, EC 6.2.1.3
   ATP + CoA + pristanic acid <=> (2S)-pristanoyl-CoA + AMP + PPi  (peroxisome)
   Genes: ACSL4 or ACSL3 or SLC27A2 or ACSL1 or ACSL6 or ACSL5
   Evidence: PMID 11060359, 11356164

288. Fatty Acid Activation (C15), Peroxisomal
   ATP + CoA + pristanic acid => AMP + PPi + Pristanoyl Coenzyme A  (peroxisome)
   Genes: SLC27A2
   Evidence: PMID 11591435, 10198260
   MetaNetX MNXR99180

289. Peroxisomal Lumped Long Chain Fatty Acid Oxidation, EC 3.1.4.17
   3 CoA + 3 H2O + 3 NAD+ + 2 O2 + Pristanoyl Coenzyme A => acetyl-CoA + 5 H+ + 2 H2O2 + 3 NADH + 2 propanoyl-CoA + 4,8-Dimethylnonanoyl Coenzyme A  (peroxisome)
   Genes: ACAA1 and ACOX3 and EHHADH and HSD17B4
   Evidence: PMID 11591435, 12814641, 15599942, 1679347, 7487879, 8188243
   MetaNetX MNXR102497

290. Carnitine Dimethyl Nonanoyl Transferase, Revsible, Peroxisomal, EC 2.3.1.7
   L-carnitine + 4,8-Dimethylnonanoyl Coenzyme A <=> CoA + 4,8-dimethylnonanoylcarnitine  (peroxisome)
   Genes: CROT or CRAT
   Evidence: PMID 15464416, 7829107
   MetaNetX MNXR96377

291. Peroxisomal Acyl Coenzyme A Thioesterase
   H2O + Pristanoyl Coenzyme A => CoA + H+ + pristanic acid  (peroxisome)
   Genes: ACOT2
   Evidence: PMID 10944470
   MetaNetX MNXR103327 Closed in the default model.

292. Fatty Acid Beta Oxidation (C15Br->C13Br), Peroxisomal
   CoA + H2O + NAD+ + O2 + Pristanoyl Coenzyme A => 4,8,12-trimethyltridecanoyl-CoA + H+ + H2O2 + NADH + propanoyl-CoA  (peroxisome)
   Genes: ACAA1 and ACOX3 and EHHADH and HSD17B4
   Evidence: PMID 11591435

293. Fatty Acid Beta Oxidation (C13Br->C11Br), Peroxisomal
   4,8,12-trimethyltridecanoyl-CoA + CoA + H2O + NAD+ + O2 => acetyl-CoA + H+ + H2O2 + NADH + 2,6,10-Trimethyl Undecanoyl Coenzyme A  (peroxisome)
   Genes: ACAA1 and ACOX3 and EHHADH and HSD17B4
   Evidence: PMID 11591435

294. Fatty Acid Beta Oxidation (C11Br->C9Br), Peroxisomal
   CoA + H2O + NAD+ + O2 + 2,6,10-Trimethyl Undecanoyl Coenzyme A => H+ + H2O2 + NADH + propanoyl-CoA + 4,8-Dimethylnonanoyl Coenzyme A  (peroxisome)
   Genes: ACAA1 and ACOX3 and EHHADH and HSD17B4
   Evidence: PMID 11591435

295. RE3110R, EC 3.3.2.9
   (6Z,9Z,12Z,15Z)-octadecatetraenoyl-CoA + H+ + malonyl-CoA => CO2 + CoA + 3-keto-eicosa-8,11,14,17-all-cis-tetraenoyl-CoA  (endoplasmic reticulum)
   Genes: ELOVL5 or ELOVL1 or ELOVL6 or ELOVL2
   Evidence: PMID 10970790

296. RE3112R, EC 3.1.3.59
   H+ + NADPH + 3-keto-eicosa-8,11,14,17-all-cis-tetraenoyl-CoA <=> NADP+ + 3(S)-hydroxy-all-cis-8,11,14,17-eicosatetraenoyl-CoA  (endoplasmic reticulum)
   Genes: ELOVL1
   Evidence: PMID 10970790

297. RE3113R
   3(S)-hydroxy-all-cis-8,11,14,17-eicosatetraenoyl-CoA <=> H2O + eicosa-(2E,8Z,11Z,14Z,17Z)-pentaenoyl-CoA  (endoplasmic reticulum)
   Genes: ELOVL1
   Evidence: PMID 10970790

298. RE3106R
   H+ + NADPH + eicosa-(2E,8Z,11Z,14Z,17Z)-pentaenoyl-CoA <=> (8Z,11Z,14Z,17Z)-eicosatetraenoyl-CoA + NADP+  (endoplasmic reticulum)
   Genes: ELOVL1
   Evidence: PMID 10970790

299. RE3170R
   (8Z,11Z,14Z,17Z)-eicosatetraenoyl-CoA + H+ + malonyl-CoA => CO2 + CoA + 3-oxo-docosa-10,13,16,19-all-cis-tetraenoyl-CoA  (endoplasmic reticulum)
   Genes: ELOVL5 or ELOVL1 or ELOVL6 or ELOVL2
   Evidence: PMID 10970790

300. RE3171R, EC 6.2.1.3
   H+ + NADPH + 3-oxo-docosa-10,13,16,19-all-cis-tetraenoyl-CoA <=> NADP+ + 3(S)-hydroxy-docosa-10,13,16,19-all-cis-tetraenoyl-CoA  (endoplasmic reticulum)
   Genes: ELOVL1
   Evidence: PMID 10970790

301. RE3172R
   3(S)-hydroxy-docosa-10,13,16,19-all-cis-tetraenoyl-CoA <=> H2O + trans,cis,cis,cis,cis-2,10,13,16,19-docosapentaenoyl-CoA  (endoplasmic reticulum)
   Genes: ELOVL1
   Evidence: PMID 10970790

302. RE3169R, EC 1.1.1.35
   H+ + NADPH + trans,cis,cis,cis,cis-2,10,13,16,19-docosapentaenoyl-CoA <=> 10,13,16,19-docosatetraenoyl-CoA + NADP+  (endoplasmic reticulum)
   Genes: ELOVL1
   Evidence: PMID 10970790

303. RE3174R
   10,13,16,19-docosatetraenoyl-CoA + H+ + malonyl-CoA => CO2 + CoA + 3-oxo-tetracosa-12,15,18,21-all-cis-tetraenoyl-CoA  (endoplasmic reticulum)
   Genes: ELOVL5 or ELOVL1 or ELOVL6 or ELOVL2
   Evidence: PMID 10970790